One subsystem of SRR9219907.asm1 (Gibbons-Lab/2021_microbiome_course_data), a genome-scale metabolic model of an organism or community that the file does not name: 60 reactions and 119 genes.
The model file names no subsystems; reactions are grouped by the subsystem or pathway that their identifiers have in BiGG, VMH, KEGG or MetaCyc, so a group may be only a fragment of its pathway.

- ADP [cytosol] + 4 H+ [periplasm] + Phosphate [cytosol] <=> ATP [cytosol] + H2O [cytosol] + 3 H+ [cytosol]. ATP synthase (four protons for one ATP) (periplasm) (EC 3.6.3.14), encoded by (k141_856_10 and k141_856_11 and k141_856_12 and k141_856_13 and k141_856_14 and k141_856_15 and k141_856_16 and k141_856_9) or (k141_856_10 and k141_856_11 and k141_856_12 and k141_856_13 and k141_856_14 and k141_856_15 and k141_856_16 and k141_856_8 and k141_856_9).
- ATP [cytosol] + Calcium [extracellular space] + H2O [cytosol] => ADP [cytosol] + Calcium [cytosol] + H+ [cytosol] + Phosphate [cytosol]. Calcium transport via ABC system (EC 3.6.3.8), encoded by k141_1079_109 or k141_163_1 or k141_914_1.
- 2 Ferrocytochrome c C42H53FeN8O6S2 + 0.5 O2 => 2 Ferricytochrome c C42H52FeN8O6S2 + H2O in the cytosol. CYO1b, encoded by k141_145_56 and k141_145_57.
- 2 H+ [cytosol] + 0.5 O2 [cytosol] + Ubiquinol-8 [cytosol] => H2O [cytosol] + 2 H+ [extracellular space] + Ubiquinone-8 [cytosol]. Cytochrome oxidase bd (ubiquinol-8: 2 protons), encoded by k141_150_32 or (k141_150_32 and k141_222_12) or (k141_145_54 and k141_145_55 and k141_145_56 and k141_145_57 and k141_145_58 and k141_150_31 and k141_150_32) or (k141_145_54 and k141_145_55 and k141_145_56 and k141_145_57 and k141_145_58 and k141_150_32 and k141_55_69).
- 2 H+ [cytosol] + 0.5 O2 [cytosol] + Ubiquinol-8 [cytosol] => H2O [cytosol] + 2 H+ [periplasm] + Ubiquinone-8 [cytosol]. Cytochrome oxidase bd (ubiquinol-8: 2 protons) (periplasm), encoded by (k141_150_31 and k141_150_32) or (k141_55_69 and k141_55_70) or (k141_150_31 and k141_150_32 and k141_150_33).
- 4 H+ [cytosol] + 0.5 O2 [cytosol] + Ubiquinol-8 [cytosol] => H2O [cytosol] + 4 H+ [periplasm] + Ubiquinone-8 [cytosol]. Cytochrome oxidase bo3 (ubiquinol-8: 4 protons) (periplasm), encoded by k141_145_55 and k141_145_56 and k141_145_57 and k141_145_58.
- 2 Ferrocytochrome c C42H53FeN8O6S2 [cytosol] + 2 H+ [cytosol] + 0.5 O2 [cytosol] => 2 Ferricytochrome c C42H52FeN8O6S2 [cytosol] + H2O [cytosol] + 2 H+ [periplasm]. Cytochrome c oxidase aa3  2 protons1 electron    periplasm, encoded by k141_145_56 and k141_145_57.
- Formate [periplasm] + 2 H+ [cytosol] + Ubiquinone-8 [cytosol] => CO2 [periplasm] + H+ [periplasm] + Ubiquinol-8 [cytosol]. Formate dehydrogenase (quinone-8) (periplasm), encoded by (k141_547_75 and k141_547_76) or (k141_506_18 and k141_506_19 and k141_506_20) or (k141_506_20 and k141_547_75 and k141_547_76) or (k141_547_74 and k141_547_75 and k141_547_76).
- Formate [periplasm] + 2 H+ [cytosol] + Ubiquinone-8 [cytosol] => CO2 [cytosol] + H+ [periplasm] + Ubiquinol-8 [cytosol]. Formate dehydrogenase (quinone-8) (periplasm) (EC 1.2.2.1), encoded by (k141_506_18 and k141_506_19 and k141_506_20) or (k141_547_74 and k141_547_75 and k141_547_76).
- Glycerol 3-phosphate + Ubiquinone-8 => Dihydroxyacetone phosphate + Ubiquinol-8 in the cytosol. Glycerol-3-phosphate dehydrogenase (ubiquinone-8), encoded by k141_116_87 or (k141_354_32 and k141_354_33) or (k141_354_32 and k141_354_33 and k141_354_34).
- D-Glucose [periplasm] + H2O [periplasm] + Ubiquinone-8 [cytosol] => D-Gluconate [periplasm] + H+ [periplasm] + Ubiquinol-8 [cytosol]. Glucose dehydrogenase (ubiquinone-8 as acceptor) (periplasm), encoded by k141_113_16 or k141_997_33.
- Hydrogen [cytosol] + 2 H+ [cytosol] + Ubiquinone-8 [cytosol] => 2 H+ [periplasm] + Ubiquinol-8 [cytosol]. Hydrogenase (ubiquinone-8: 2 protons) (periplasm), encoded by (k141_55_63 and k141_55_64) or (k141_736_67 and k141_736_70) or (k141_55_63 and k141_55_64 and k141_55_65) or (k141_736_67 and k141_736_68 and k141_736_69 and k141_736_70) or (k141_143_84 and k141_143_85 and k141_143_86 and k141_143_87 and k141_143_88 and k141_143_89) or (k141_143_84 and k141_143_85 and k141_143_87 and k141_143_88 and k141_143_89 and k141_527_6) or (k141_143_85 and k141_143_86 and k141_143_87 and k141_143_88 and k141_143_89 and k141_562_2).
- D-Lactate + Ubiquinone-8 => Pyruvate + Ubiquinol-8 in the cytosol. D-lactate dehydrogenase, encoded by k141_787_36 or (k141_736_92 and k141_736_93 and k141_736_94).
- H2O + Pyruvate + Ubiquinone-8 => Acetate + CO2 + Ubiquinol-8 in the cytosol. Pyruvate oxidase, encoded by k141_948_34.
- L-Lactate + Ubiquinone-8 => Pyruvate + Ubiquinol-8 in the cytosol. L-Lactate dehydrogenase (ubiquinone) (EC 1.1.2.3), encoded by k141_996_12 or (k141_806_2 and k141_806_3 and k141_806_4).
- 4 H+ [cytosol] + NADH [cytosol] + Ubiquinone-8 [cytosol] => 3 H+ [periplasm] + NAD+ [cytosol] + Ubiquinol-8 [cytosol]. NADH dehydrogenase (ubiquinone-8 & 3 protons) (periplasm) (EC 1.6.5.3), encoded by (k141_179_10 and k141_179_11 and k141_179_12 and k141_179_14 and k141_179_15 and k141_179_16 and k141_179_17 and k141_179_18 and k141_179_7 and k141_179_8 and k141_179_9) or (k141_179_10 and k141_179_11 and k141_179_12 and k141_179_13 and k141_179_14 and k141_179_15 and k141_179_16 and k141_179_17 and k141_179_18 and k141_179_6 and k141_179_7 and k141_179_8 and k141_179_9).
- H+ + NADH + Ubiquinone-8 => NAD+ + Ubiquinol-8 in the cytosol. NADH dehydrogenase (ubiquinone-8 ), encoded by k141_113_90 or k141_179_6 or k141_222_26 or k141_232_69 or k141_952_78 or k141_996_118 or (k141_179_10 and k141_179_11 and k141_179_12 and k141_179_13 and k141_179_14 and k141_179_15 and k141_179_16 and k141_179_17 and k141_179_18 and k141_179_6 and k141_179_7 and k141_179_8 and k141_179_9 and k141_547_6) or (k141_179_10 and k141_179_11 and k141_179_12 and k141_179_13 and k141_179_14 and k141_179_15 and k141_179_16 and k141_179_17 and k141_179_18 and k141_179_6 and k141_179_7 and k141_179_8 and k141_179_9 and k141_952_78).
- H+ + NADPH + Ubiquinone-8 => NADP+ + Ubiquinol-8 in the cytosol. NADPH Quinone Reductase (Ubiquinone-8), encoded by k141_222_26 or k141_669_44 or k141_736_38.
- NAD+ + NADPH => NADH + NADP+ in the cytosol. NAD transhydrogenase (EC 1.6.1.1, 1.6.1.2, 1.6.1.3), encoded by k141_405_59 or k141_547_6 or (k141_405_58 and k141_405_59).
- 2 H+ [cytosol] + Nitrate [cytosol] + Ubiquinol-8 [cytosol] => H2O [cytosol] + 2 H+ [extracellular space] + Nitrite [cytosol] + Ubiquinone-8 [cytosol]. Nitrate reductase (Ubiquinol-8), encoded by k141_43_11 or (k141_43_11 and k141_506_29 and k141_506_31).
- 5 H+ + 3 NADH + Nitrite => 2 H2O + 3 NAD+ + Ammonium in the cytosol. Nitrite Reductase (NADH) (EC 1.7.1.15, 1.7.1.4), encoded by k141_116_28 or (k141_116_28 and k141_116_29).
- 2 H+ [cytosol] + Nitrate [cytosol] + Ubiquinol-8 [cytosol] => H2O [cytosol] + 2 H+ [periplasm] + Nitrite [cytosol] + Ubiquinone-8 [cytosol]. Nitrate reductase (Ubiquinol-8) (periplasm), encoded by (k141_43_11 and k141_43_12 and k141_43_13 and k141_43_14) or (k141_43_11 and k141_506_29 and k141_506_30 and k141_506_31).
- ATP + Phosphate => ADP + Diphosphate in the cytosol. Polyphosphate kinase, encoded by k141_527_20.
- ATP + Diphosphate => ADP + Inorganic triphosphate in the cytosol. Polyphosphate kinase, encoded by k141_527_20.
- 2 O2 + Ubiquinol-8 => 2 H+ + 2 Superoxide anion + Ubiquinone-8 in the cytosol. Quinol monooxygenase (Ubiquinol-8), encoded by k141_736_37.
- FADH2 + Ubiquinone-8 => FAD + Ubiquinol-8 in the cytosol. Succinate dehyrdogenase, encoded by k141_113_94 or (k141_150_20 and k141_150_21 and k141_150_22 and k141_150_23).
- Ubiquinone-8 + Succinate => Fumarate + Ubiquinol-8 in the cytosol. Succinate dehydrogenase (irreversible), encoded by (k141_150_22 and k141_150_23) or (k141_150_20 and k141_150_22 and k141_150_23) or (k141_150_20 and k141_150_21 and k141_150_22 and k141_150_23).
- Ubiquinol-8 [cytosol] + Tetrathionate [periplasm] => 2 H+ [periplasm] + Ubiquinone-8 [cytosol] + 2 Thiosulfate [periplasm]. Tetrathionate Dehydrogenase ubiquinone 8  periplasm, encoded by k141_669_66.
- 2 H+ [periplasm] + Menaquinol 8 [cytosol] + Thiosulfate [periplasm] => Hydrogen sulfide [periplasm] + 2 H+ [cytosol] + Menaquinone 8 [cytosol] + Sulfite [periplasm]. Thiosulfate Dehydrogenase menaquinone 8  periplasm, encoded by k141_222_19 and k141_669_66.
- Formate [periplasm] + 2 H+ [cytosol] + Menaquinone 8 [cytosol] => CO2 [periplasm] + H+ [periplasm] + Menaquinol 8 [cytosol]. Formate Dehydrogenase (menaquinone-8) (periplasm), encoded by (k141_547_75 and k141_547_76) or (k141_506_18 and k141_506_19 and k141_506_20) or (k141_506_20 and k141_547_75 and k141_547_76) or (k141_547_74 and k141_547_75 and k141_547_76).
- 2 H+ [cytosol] + Menaquinol 8 [cytosol] + 0.5 O2 [cytosol] => H2O [cytosol] + 2 H+ [periplasm] + Menaquinone 8 [cytosol]. Cytochrome oxidase bd (menaquinol-8: 2 protons) (periplasm), encoded by (k141_150_31 and k141_150_32) or (k141_55_69 and k141_55_70) or (k141_150_31 and k141_150_32 and k141_222_11 and k141_222_12).
- Formate [periplasm] + 2 H+ [cytosol] + Menaquinone 8 [cytosol] => CO2 [cytosol] + H+ [periplasm] + Menaquinol 8 [cytosol]. Formate Dehydrogenase (menaquinone-8) (periplasm) (EC 1.2.2.1), encoded by (k141_506_18 and k141_506_19 and k141_506_20) or (k141_547_74 and k141_547_75 and k141_547_76).
- Dimethyl sulfoxide [periplasm] + Menaquinol 8 [cytosol] => Dimethyl sulfide [periplasm] + H2O [periplasm] + Menaquinone 8 [cytosol]. Dimethyl sulfoxide reductase (Menaquinol 8) (periplasm), encoded by k141_222_20 or k141_355_89 or (k141_222_19 and k141_222_20) or (k141_355_88 and k141_355_89) or (k141_222_19 and k141_222_20 and k141_222_21) or (k141_222_20 and k141_405_43 and k141_405_44 and k141_405_46).
- Glycerol 3-phosphate + Menaquinone 8 => Dihydroxyacetone phosphate + Menaquinol 8 in the cytosol. Glycerol-3-phosphate dehydrogenase (menaquinone-8), encoded by k141_116_87 or (k141_354_32 and k141_354_33) or (k141_354_32 and k141_354_33 and k141_354_34).
- 2 H+ [cytosol] + Menaquinol 8 [cytosol] + Nitrate [cytosol] => H2O [cytosol] + 2 H+ [extracellular space] + Menaquinone 8 [cytosol] + Nitrite [cytosol]. Nitrate reductase (Menaquinol-8), encoded by k141_43_11 and k141_506_29 and k141_506_31.
- Hydrogen [cytosol] + 2 H+ [cytosol] + Menaquinone 8 [cytosol] => 2 H+ [periplasm] + Menaquinol 8 [cytosol]. Hydrogenase (menaquinone8: 2 protons) (periplasm), encoded by (k141_55_63 and k141_55_64) or (k141_736_67 and k141_736_70) or (k141_55_63 and k141_55_64 and k141_55_65) or (k141_736_67 and k141_736_68 and k141_736_69 and k141_736_70).
- 2 H+ [cytosol] + Menaquinol 8 [cytosol] + Nitrate [cytosol] => H2O [cytosol] + 2 H+ [periplasm] + Menaquinone 8 [cytosol] + Nitrite [cytosol]. Nitrate reductase (Menaquinol-8) (periplasm), encoded by (k141_43_11 and k141_43_12) or (k141_43_11 and k141_43_12 and k141_43_14) or (k141_43_11 and k141_43_12 and k141_43_13 and k141_43_14) or (k141_43_11 and k141_506_29 and k141_506_30 and k141_506_31).
- L-Lactate + Menaquinone 8 => Menaquinol 8 + Pyruvate in the cytosol. L-Lactate dehydrogenase (menaquinone) (EC 1.1.2.3), encoded by k141_996_12 or (k141_806_2 and k141_806_3 and k141_806_4).
- Menaquinol 8 + 2 O2 => 2 H+ + Menaquinone 8 + 2 Superoxide anion in the cytosol. Quinol monooxygenase (menaquinol 8), encoded by k141_736_37.
- H+ + Menaquinone 8 + NADH => Menaquinol 8 + NAD+ in the cytosol. NADH dehydrogenase (menaquinone-8 & 0 protons), encoded by k141_113_90 or k141_232_69 or k141_952_78 or k141_996_118 or (k141_179_10 and k141_179_13 and k141_179_14 and k141_179_16 and k141_179_17 and k141_179_6 and k141_179_7 and k141_179_8 and k141_179_9 and k141_562_2) or (k141_179_10 and k141_179_11 and k141_179_12 and k141_179_13 and k141_179_14 and k141_179_15 and k141_179_16 and k141_179_17 and k141_179_18 and k141_179_6 and k141_179_7 and k141_179_8 and k141_179_9 and k141_547_6) or (k141_179_10 and k141_179_11 and k141_179_12 and k141_179_13 and k141_179_14 and k141_179_15 and k141_179_16 and k141_179_17 and k141_179_18 and k141_179_6 and k141_179_7 and k141_179_8 and k141_179_9 and k141_952_78).
- Menaquinol 8 [cytosol] + Tetrathionate [periplasm] => 2 H+ [periplasm] + Menaquinone 8 [cytosol] + 2 Thiosulfate [periplasm]. Tetrathionate Dehydrogenase menaquinone 8  periplasm, encoded by k141_669_66.
- 4 H+ [cytosol] + Menaquinone 8 [cytosol] + NADH [cytosol] => 3 H+ [periplasm] + Menaquinol 8 [cytosol] + NAD+ [cytosol]. NADH dehydrogenase (menaquinone-8 & 3 protons) (periplasm) (EC 1.6.5.3), encoded by (k141_179_10 and k141_179_11 and k141_179_12 and k141_179_14 and k141_179_15 and k141_179_16 and k141_179_17 and k141_179_18 and k141_179_7 and k141_179_8 and k141_179_9) or (k141_179_10 and k141_179_11 and k141_179_12 and k141_179_13 and k141_179_14 and k141_179_15 and k141_179_16 and k141_179_17 and k141_179_18 and k141_179_6 and k141_179_7 and k141_179_8 and k141_179_9).
- H+ [periplasm] + Menaquinol 8 [cytosol] + Trimethylamine N-oxide [periplasm] => H2O [periplasm] + Menaquinone 8 [cytosol] + Trimethylamine [periplasm]. Trimethylamine N-oxide reductase (menaquinol 8) (periplasm), encoded by k141_355_89 or (k141_232_61 and k141_232_62) or (k141_355_88 and k141_355_89).
- H+ + Menaquinone 8 + NADPH => Menaquinol 8 + NADP+ in the cytosol. NADPH Quinone Reductase (Menaquinone-8), encoded by k141_232_69 or k141_736_38 or (k141_111_43 and k141_179_13).
- 2-Demethylmenaquinol 8 [cytosol] + 2 H+ [periplasm] + Thiosulfate [periplasm] => 2-Demethylmenaquinone 8 [cytosol] + Hydrogen sulfide [periplasm] + 2 H+ [cytosol] + Sulfite [periplasm]. Thiosulfate Dehydrogenase Demethylmenaquinol 8  periplasm, encoded by k141_222_19 and k141_669_66.
- 2-Demethylmenaquinone 8 + Glycerol 3-phosphate => 2-Demethylmenaquinol 8 + Dihydroxyacetone phosphate in the cytosol. Glycerol-3-phosphate dehydrogenase (demethylmenaquinone-8) (EC 1.1.99.5), encoded by (k141_354_32 and k141_354_33) or (k141_354_32 and k141_354_33 and k141_354_34).
- 2-Demethylmenaquinol 8 [cytosol] + Dimethyl sulfoxide [periplasm] => 2-Demethylmenaquinone 8 [cytosol] + Dimethyl sulfide [periplasm] + H2O [periplasm]. Dimethyl sulfoxide reductase (Demethylmenaquinol 8) (periplasm), encoded by k141_222_20 or k141_355_89 or (k141_222_19 and k141_222_20) or (k141_355_88 and k141_355_89) or (k141_222_19 and k141_222_20 and k141_222_21).
- 2-Demethylmenaquinone 8 [cytosol] + Hydrogen [cytosol] + 2 H+ [cytosol] => 2-Demethylmenaquinol 8 [cytosol] + 2 H+ [periplasm]. Hydrogenase (Demethylmenaquinone-8: 2 protons) (periplasm) (EC 1.18.99.1), encoded by (k141_55_63 and k141_55_64) or (k141_736_67 and k141_736_70) or (k141_55_63 and k141_55_64 and k141_55_65) or (k141_736_67 and k141_736_68 and k141_736_69 and k141_736_70).
- 2-Demethylmenaquinol 8 [cytosol] + Tetrathionate [periplasm] => 2-Demethylmenaquinone 8 [cytosol] + 2 H+ [periplasm] + 2 Thiosulfate [periplasm]. Tetrathionate Dehydrogenase Demethylmenaquinol 8 periplasm, encoded by k141_669_66.
- 2-Demethylmenaquinone 8 [cytosol] + 4 H+ [cytosol] + NADH [cytosol] => 2-Demethylmenaquinol 8 [cytosol] + 3 H+ [periplasm] + NAD+ [cytosol]. NADH dehydrogenase (demethylmenaquinone-8 & 3 protons) (periplasm) (EC 1.6.5.3), encoded by (k141_179_10 and k141_179_11 and k141_179_12 and k141_179_14 and k141_179_15 and k141_179_16 and k141_179_17 and k141_179_18 and k141_179_7 and k141_179_8 and k141_179_9) or (k141_179_10 and k141_179_11 and k141_179_12 and k141_179_13 and k141_179_14 and k141_179_15 and k141_179_16 and k141_179_17 and k141_179_18 and k141_179_6 and k141_179_7 and k141_179_8 and k141_179_9).
- 2-Demethylmenaquinol 8 [cytosol] + H+ [periplasm] + Trimethylamine N-oxide [periplasm] => 2-Demethylmenaquinone 8 [cytosol] + H2O [periplasm] + Trimethylamine [periplasm]. Trimethylamine N-oxide reductase (demethylmenaquinol 8) (periplasm), encoded by k141_355_89 or (k141_232_61 and k141_232_62) or (k141_355_88 and k141_355_89).
- 2-Demethylmenaquinone 8 + H+ + NADH => 2-Demethylmenaquinol 8 + NAD+ in the cytosol. NADH dehydrogenase (demethylmenaquinone-8 & 0 protons), encoded by k141_113_90 or k141_232_69 or k141_952_78 or k141_996_118 or (k141_179_10 and k141_179_13 and k141_179_14 and k141_179_16 and k141_179_17 and k141_179_6 and k141_179_7 and k141_179_8 and k141_179_9 and k141_562_2) or (k141_179_10 and k141_179_11 and k141_179_12 and k141_179_13 and k141_179_14 and k141_179_15 and k141_179_16 and k141_179_17 and k141_179_18 and k141_179_6 and k141_179_7 and k141_179_8 and k141_179_9 and k141_547_6) or (k141_179_10 and k141_179_11 and k141_179_12 and k141_179_13 and k141_179_14 and k141_179_15 and k141_179_16 and k141_179_17 and k141_179_18 and k141_179_6 and k141_179_7 and k141_179_8 and k141_179_9 and k141_952_78).
- 2-Demethylmenaquinone 8 + H+ + NADPH => 2-Demethylmenaquinol 8 + NADP+ in the cytosol. NADPH Quinone Reductase (2-Demethylmenaquinone-8), encoded by k141_736_38.
- 2 H+ [periplasm] + Ubiquinol-8 [cytosol] + Thiosulfate [periplasm] => Hydrogen sulfide [periplasm] + 2 H+ [cytosol] + Ubiquinone-8 [cytosol] + Sulfite [periplasm]. Thiosulfate Dehydrogenase ubiquinone 8  periplasm, encoded by k141_222_19 and k141_669_66.
- 2 H+ [extracellular space] + NADH [cytosol] + NADP+ [cytosol] => 2 H+ [cytosol] + NAD+ [cytosol] + NADPH [cytosol]. NAD(P) transhydrogenase (EC 1.6.1.1), encoded by k141_547_6.
- 2 H+ [periplasm] + NADH [cytosol] + NADP+ [cytosol] => 2 H+ [cytosol] + NAD+ [cytosol] + NADPH [cytosol]. NAD(P) transhydrogenase (periplasm) (EC 1.6.1.1), encoded by k141_547_6 or (k141_405_58 and k141_405_59).
- H+ + NADPH + Oxidized thioredoxin => NADP+ + Reduced thioredoxin in the cytosol. Thioredoxin reductase (NADPH) (EC 1.6.4.5, 1.8.1.9), encoded by k141_145_117 or k141_222_13 or k141_340_20 or k141_527_104 or k141_716_16 or k141_824_26 or (k141_222_13 and k141_527_104) or (k141_222_13 and k141_716_16) or (k141_340_20 and k141_716_16).
- Ubiquinol-8 [cytosol] + Trithionate [extracellular space] => 4 H+ [cytosol] + Ubiquinone-8 [cytosol] + Sulfite [extracellular space] + Thiosulfate [extracellular space]. Trithionate Reductase, encoded by k141_669_66.
- L-Carnitine + Crotonobetainyl-CoA <=> L-Carnitinyl-CoA + Crotonobetaine in the cytosol. Crotonobetainyl-CoA: carnitine CoA transferase (EC 2.8.3.21), encoded by k141_113_98.
- L-Carnitinyl-CoA <=> Crotonobetainyl-CoA + H2O in the cytosol. Carnityl-CoA dehydratse (EC 4.2.1.149), encoded by k141_113_100.

Genes: k141_856_10, k141_856_11, k141_856_12, k141_856_13, k141_856_14, k141_856_15, k141_856_16, k141_856_9, k141_856_8, k141_1079_109, k141_163_1, k141_914_1, k141_113_98, k141_113_100, k141_145_56, k141_145_57, k141_150_32, k141_222_12, k141_145_54, k141_145_55, k141_145_58, k141_150_31, k141_55_69, k141_55_70, k141_222_11, k141_150_33, k141_222_20, k141_355_89, k141_222_19, k141_355_88, k141_222_21, k141_405_43, k141_405_44, k141_405_46, k141_547_75, k141_547_76, k141_506_18, k141_506_19, k141_506_20, k141_547_74, k141_116_87, k141_354_32, k141_354_33, k141_354_34, k141_113_16, k141_997_33, k141_55_63, k141_55_64, k141_736_67, k141_736_70, k141_55_65, k141_736_68, k141_736_69, k141_143_84, k141_143_85, k141_143_86, k141_143_87, k141_143_88, k141_143_89, k141_527_6, k141_562_2, k141_787_36, k141_736_92, k141_736_93, k141_736_94, k141_996_12, k141_806_2, k141_806_3, k141_806_4, k141_113_90, k141_232_69, k141_952_78, k141_996_118, k141_179_10, k141_179_13, k141_179_14, k141_179_16, k141_179_17, k141_179_6, k141_179_7, k141_179_8, k141_179_9, k141_179_11, k141_179_12, k141_179_15, k141_179_18, k141_547_6, k141_222_26, k141_669_44, k141_736_38, k141_111_43, k141_405_59, k141_405_58, k141_43_11, k141_506_29, k141_506_31, k141_43_12, k141_43_13, k141_43_14, k141_506_30, k141_116_28, k141_116_29, k141_948_34, k141_527_20, k141_736_37, k141_113_94, k141_150_20, k141_150_21, k141_150_22, k141_150_23, k141_669_66, k141_232_61, k141_232_62, k141_145_117, k141_222_13, k141_340_20, k141_527_104, k141_716_16, k141_824_26

Subsystem: Oxidative Phosphorylation